A KEGG organism pathway
Organism: Mycoplasma capricolum subsp. capripneumoniae 9231-Abomsa (Prokaryotes > Bacteria > Mycoplasmatota > Mycoplasma)
Derived from the reference map by orthology, which does not show that the pathway is active here.

Reaction sequence 1
(1) Pyruvate + Thiamin diphosphate => 2-(alpha-Hydroxyethyl)thiamine diphosphate. Pyruvate + Thiamin diphosphate <=> 2-(alpha-Hydroxyethyl)thiamine diphosphate + CO2 (R00014, EC 1.2.4.1). Catalysed by pyruvate dehydrogenase E1 component subunit alpha: pdhA (MCCP01_0281); pyruvate dehydrogenase E1 component subunit beta: pdhB (MCCP01_0282).
(2) 2-(alpha-Hydroxyethyl)thiamine diphosphate + Enzyme N6-(lipoyl)lysine <=> [Dihydrolipoyllysine-residue acetyltransferase] S-acetyldihydrolipoyllysine + Thiamin diphosphate (R03270, EC 1.2.4.1). Catalysed by pyruvate dehydrogenase E1 component subunit alpha: pdhA; pyruvate dehydrogenase E1 component subunit beta: pdhB.
(3) [Dihydrolipoyllysine-residue acetyltransferase] S-acetyldihydrolipoyllysine <=> Acetyl-CoA + Enzyme N6-(dihydrolipoyl)lysine. Acetyl-CoA + Enzyme N6-(dihydrolipoyl)lysine <=> CoA + [Dihydrolipoyllysine-residue acetyltransferase] S-acetyldihydrolipoyllysine (R02569, EC 2.3.1.12). Catalysed by pyruvate dehydrogenase E2 component (dihydrolipoyllysine-residue acetyltransferase): pdhC (MCCP01_0283).
* Alternative to steps 1-3: Pyruvate => Acetyl-CoA. Pyruvate + CoA + NAD+ <=> Acetyl-CoA + CO2 + NADH + H+ (R00209, EC 1.2.1.104). Catalysed by pyruvate dehydrogenase E1 component subunit alpha: pdhA; pyruvate dehydrogenase E1 component subunit beta: pdhB; dihydrolipoyl dehydrogenase: dldh (MCCP01_0284), pdhD (MCCP01_0510); pyruvate dehydrogenase E2 component (dihydrolipoyllysine-residue acetyltransferase): pdhC.
(4) Enzyme N6-(dihydrolipoyl)lysine <=> Enzyme N6-(lipoyl)lysine. Enzyme N6-(dihydrolipoyl)lysine + NAD+ <=> Enzyme N6-(lipoyl)lysine + NADH + H+ (R07618, EC 1.8.1.4). Catalysed by dihydrolipoyl dehydrogenase: dldh, pdhD.

This pathway is Citrate cycle (TCA cycle) - Mycoplasma capricolum subsp. capripneumoniae 9231-Abomsa.
KEGG pathway mcac00020
Class: Metabolism > Carbohydrate metabolism

Modules complete in this genome
* Pyruvate oxidation, pyruvate => acetyl-CoA (M00307)
